Path2Models BMID000000140214: Zeatin biosynthesis
Organism: Sulfurihydrogenibium azorense (strain Az-Fu1 / DSM 15241 / OCM 825)
1 reaction and 1 gene.
The model assigns no subsystems; reactions are grouped by the KEGG pathway of their KEGG reaction, so a group may be only a fragment of its pathway. Arrows are two-way because the pipeline did not curate directions.

1. delta2-isopentenyl-diphosphate:tRNA isopentenyltransferase, EC 2.5.1.75, 2.5.1.8
   Dimethylallyl diphosphate + polynucleotide <=> diphosphate(3-) + tRNA containing 6-isopentenyladenosine  (intracellular)
   Genes: SULAZ_0970